One subsystem of E. coli iJR904 (bioasp/meneco-pp), a genome-scale metabolic model of an organism or community that the file does not name: 6 reactions.
The model file names no subsystems; reactions are grouped by the subsystem or pathway that their identifiers have in BiGG, VMH, KEGG or MetaCyc, so a group may be only a fragment of its pathway.

1. ALAt2rpp
   ala-L [periplasm] + H+ [periplasm] ⇌ H+ [cytosol] + ala-L [cytosol]

2. ASPt2rpp
   asp-L [periplasm] + H+ [periplasm] ⇌ H+ [cytosol] + asp-L [cytosol]

3. GLYt2rpp
   Glycine [periplasm] + H+ [periplasm] ⇌ H+ [cytosol] + Glycine [cytosol]

4. THMDt2rpp
   H+ [periplasm] + Thymidine C10H14N2O5 [periplasm] ⇌ Thymidine C10H14N2O5 [cytosol] + H+ [cytosol]

5. URAt2rpp
   H+ [periplasm] + Uracil [periplasm] ⇌ H+ [cytosol] + Uracil [cytosol]

6. URIt2rpp
   H+ [periplasm] + Uridine [periplasm] ⇌ H+ [cytosol] + Uridine [cytosol]

Subsystem: Transport, periplasmatic